Prevotella_stercorea_DSM_18206 (opencobra/cobratoolbox): Peptide metabolism
Organism: Leyella stercorea DSM 18206
18 reactions and 4 genes.

reaction | equation | compartment | EC | gene rule | PMID
ALAASP1c: Hydrolysis of L-alanyl-L-aspartate | L-alanyl-L-aspartate + H2O ⇌ L-alanine + L-aspartate(1-) | cytosol | - | (g.23116.CDS.1289 or g.23116.CDS.309) or (g.23116.CDS.2454 or g.23116.CDS.1695) | -
ALAGLN1c: Hydrolysis of L-alanyl-L-glutamine | L-alanyl-L-glutamine + H2O ⇌ L-alanine + L-glutamine | cytosol | - | (g.23116.CDS.1289 or g.23116.CDS.309) or (g.23116.CDS.2454 or g.23116.CDS.1695) | -
ALAGLU1c: Hydrolysis of L-alanyl-L-glutamate | L-alanyl-L-glutamate + H2O ⇌ L-alanine + L-glutamate(1-) | cytosol | - | (g.23116.CDS.1289 or g.23116.CDS.309) or (g.23116.CDS.2454 or g.23116.CDS.1695) | -
ALAGLY1c: Hydrolysis of L-alanylglycine | L-alanylglycine + H2O ⇌ L-alanine + Glycine | cytosol | - | (g.23116.CDS.1289 or g.23116.CDS.309) or (g.23116.CDS.2454 or g.23116.CDS.1695) | -
ALAHIS1c: Hydrolysis of L-alanyl-L-histidine | L-alanyl-L-histidine + H2O ⇌ L-alanine + L-histidine | cytosol | - | (g.23116.CDS.1289 or g.23116.CDS.309) or (g.23116.CDS.2454 or g.23116.CDS.1695) | -
ALALEU1c: Hydrolysis of L-alanyl-L-leucine | L-alanyl-L-leucine + H2O ⇌ L-alanine + L-leucine | cytosol | - | (g.23116.CDS.1289 or g.23116.CDS.309) or (g.23116.CDS.2454 or g.23116.CDS.1695) | -
ALATHR1c: Hydrolysis of L-alanyl-L-threonine | L-alanyl-L-threonine + H2O ⇌ L-alanine + L-threonine | cytosol | - | (g.23116.CDS.1289 or g.23116.CDS.309) or (g.23116.CDS.2454 or g.23116.CDS.1695) | -
METALA1c: Hydrolysis of L-methionyl-L-alanine | H2O + L-methionyl-L-alanine ⇌ L-alanine + L-methionine | cytosol | - | (g.23116.CDS.2454 or g.23116.CDS.1695) or (g.23116.CDS.1289 or g.23116.CDS.309) | -
GLYMET1c: Hydrolysis of Glycyl-L-methionine | Glycyl-L-methionine + H2O ⇌ Glycine + L-methionine | cytosol | - | (g.23116.CDS.1289 or g.23116.CDS.309) or (g.23116.CDS.2454 or g.23116.CDS.1695) | -
GLYASN1c: Hydrolysis of Glycyl-L-asparagine | Glycyl-L-asparagine + H2O ⇌ L-asparagine + Glycine | cytosol | - | (g.23116.CDS.1289 or g.23116.CDS.309) or (g.23116.CDS.2454 or g.23116.CDS.1695) | -
GLYASP1c: Hydrolysis of Glycyl-L-aspartate | Glycyl-L-aspartate + H2O ⇌ L-aspartate(1-) + Glycine | cytosol | - | (g.23116.CDS.1289 or g.23116.CDS.309) or (g.23116.CDS.2454 or g.23116.CDS.1695) | -
GLYGLN1c: Hydrolysis of Glycyl-L-glutamine | Glycyl-L-glutamine + H2O ⇌ L-glutamine + Glycine | cytosol | - | (g.23116.CDS.1289 or g.23116.CDS.309) or (g.23116.CDS.2454 or g.23116.CDS.1695) | -
GLYGLU1c: Hydrolysis of Glycyl-L-glutamate | Glycyl-L-glutamate + H2O ⇌ L-glutamate(1-) + Glycine | cytosol | - | (g.23116.CDS.1289 or g.23116.CDS.309) or (g.23116.CDS.2454 or g.23116.CDS.1695) | -
GLYLEUHYDROc: Hydrolysis of Glycylleucine | Glycylleucine + H2O ⇌ Glycine + L-leucine | cytosol | 3.4.11.2 | (g.23116.CDS.1289 or g.23116.CDS.309) or (g.23116.CDS.2454 or g.23116.CDS.1695) | -
GLYPHEHYc: Hydrolysis of Glycylphenylalanine | Glycylphenylalanine + H2O ⇌ Glycine + L-phenylalanine | cytosol | 3.4.11.2, 3.4.13 | (g.23116.CDS.1289 or g.23116.CDS.309) or (g.23116.CDS.2454 or g.23116.CDS.1695) | -
GLYPROPRO1c: Hydrolysis of Prolylglycine | Glycylproline + H2O ⇌ Glycine + L-proline | cytosol | 3.4.13.18 | (g.23116.CDS.1289 or g.23116.CDS.309) or (g.23116.CDS.2454 or g.23116.CDS.1695) | -
GLYTYR1c: Hydrolysis of Glycyl-L-tyrosine | Glycyl-L-tyrosine + H2O ⇌ Glycine + L-tyrosine | cytosol | - | (g.23116.CDS.1289 or g.23116.CDS.309) or (g.23116.CDS.2454 or g.23116.CDS.1695) | -
AMPTASEGC: Gly-Cys aminopeptidase | Gly-Cys + H2O → L-cysteine + Glycine | cytosol | - | (g.23116.CDS.1289 or g.23116.CDS.309) or (g.23116.CDS.2454 or g.23116.CDS.1695) | -

Genes: g.23116.CDS.1289, g.23116.CDS.309, g.23116.CDS.2454, g.23116.CDS.1695